One subsystem of 1199191.3 (emmamglass/PATHGENN), a genome-scale metabolic model of Legionella pneumophila subsp. pneumophila str. Thunder Bay: 3 reactions and 5 genes.
The model file names no subsystems; reactions are grouped by the subsystem or pathway that their identifiers have in BiGG, VMH, KEGG or MetaCyc, so a group may be only a fragment of its pathway.
Gene identifiers with a prefix, such as bgm:CAL15_16890, appear to be sequence matches in KEGG and can belong to other species.

1. 4-fluoromuconolactone lyase (decyclizing), EC 5.5.1.1
   4-Fluoromuconolactone → 3-Fluoro-cis,cis-muconate + H+  (cytosol)
   Genes: bgm:CAL15_16890

2. 5-fluoromuconolactone lactonohydrolase, EC 3.1.1.45
   5-Fluoromuconolactone + H2O ⇌ F- + 2 H+ + Maleylacetate  (cytosol)
   Genes: aba:Acid345_2787 or xba:C7S18_18470 or hyf:DTO96_101103 or lpn:lpg1635

3. 4-fluoromuconolactone lactonohydrolase, EC 3.1.1.45
   H2O + 4-Fluoromuconolactone ⇌ 2 H+ + F- + Maleylacetate  (cytosol)
   Genes: aba:Acid345_2787 or xba:C7S18_18470 or hyf:DTO96_101103 or lpn:lpg1635

Subsystem: Fluorobenzoate degradation